# Nitrogen cycle - Actinobacillus delphinicola
KEGG pathway adp01310
Organism: Actinobacillus delphinicola (Prokaryotes > Bacteria > other Gammaproteobacteria > Actinobacillus)
Genes are placed on KEGG's reference pathway by orthology. The organism may not use every step.
Class: Pathway map

## Dissimilatory nitrate reduction, nitrate => ammonia (module M00530, partly present)
Step 1: Nitrate => Nitrite. Nitrite + Acceptor + H2O <=> Nitrate + Reduced acceptor (R00798, EC 1.7.99.-). Catalysed by nitrate reductase / nitrite oxidoreductase, alpha subunit: narG (NCTC12871_01270); nitrate reductase / nitrite oxidoreductase, beta subunit: narH (NCTC12871_01271); nitrate reductase gamma subunit: narI (NCTC12871_01273). Alternatively: Nitrate + Hydroquinone <=> Nitrite + Quinone + H2O (R09497, EC 1.7.5.1). Catalysed by nitrate reductase / nitrite oxidoreductase, alpha subunit: narG; nitrate reductase / nitrite oxidoreductase, beta subunit: narH; nitrate reductase gamma subunit: narI.
Step 2: Nitrite => Ammonia. Ammonia + 2 H2O + 6 Ferricytochrome c <=> Nitrite + 6 Ferrocytochrome c + 6 H+ (R05712, EC 1.7.2.2). Catalysed by nitrite reductase (cytochrome c-552): nrfA (NCTC12871_01194).

## Further reactions
  Nitric oxide => Nitrous oxide. 2 Nitric oxide + 2 Ferrocytochrome c + 2 H+ <=> Nitrous oxide + 2 Ferricytochrome c + H2O (R00294, EC 1.7.2.5). Catalysed by nitric oxide reductase subunit B: norB (NCTC12871_00898).
